adenine and adenosine salvage II in an organism or community that the file does not name
Subsystem of 370_genome (pavan-kumar-s/community_modelling), a genome-scale metabolic model of an organism or community that the file does not name. It holds 6 reactions and 3 genes.

reaction | equation | compartment | EC | gene rule | PMID
rxn00927_c0: Adenosine ribohydrolase | H2O + Adenosine -> Adenine + D-Ribose | cytosol | 3.2.2.1 | NODE_2_227968_227063 | -
rxn00139_c0: AMP:diphosphate phospho-D-ribosyltransferase | PRPP + Adenine -> H+ + AMP + PPi | cytosol | 2.4.2.7 | NODE_1_835570_834992 | -
rxn15162_c0: Adenosine ribohydrolase | H2O + Adenosine <-> Adenine + beta-D-Ribofuranose | cytosol | 3.2.2.1 | NODE_2_227968_227063 | -
rxn00915_c0: GMP:diphosphate 5-phospho-alpha-D-ribosyltransferase | PRPP + Guanine -> H+ + PPi + GMP | cytosol | 2.4.2.22 | NODE_1_507183_506605 or NODE_1_835570_834992 | -
rxn03039_c0: 1-(5'-Phosphoribosyl)-5-amino-4-imidazolecarboxamide:pyrophosphate phosphoribosyltransferase | PRPP + 5-Amino-4-imidazolecarboxyamide -> H+ + PPi + AICAR | cytosol | 2.4.2.7 | NODE_1_835570_834992 | -
rxn12778_c0: adenine phosphoribosyltransferase | H+ + PPi + AICAR <-> PRPP + C04051 | cytosol | 2.4.2.7 | NODE_1_835570_834992 | -